Alanine, aspartate and glutamate metabolism - Elizabethkingia anophelis JM-87
KEGG pathway een00250
Organism: Elizabethkingia anophelis JM-87 (Prokaryotes > Bacteria > Bacteroidota > Elizabethkingia)
Derived from the reference map by orthology, which does not show that the pathway is active here.
Class: Metabolism > Amino acid metabolism

Reactions:
* Succinate semialdehyde => Succinate. Succinate semialdehyde + NAD+ + H2O <=> Succinate + NADH + H+ (R00713, EC 1.2.1.16). Catalysed by succinate-semialdehyde dehydrogenase / glutarate-semialdehyde dehydrogenase: BBD30_05015.
* Succinate semialdehyde => Succinate. Succinate semialdehyde + NADP+ + H2O <=> Succinate + NADPH + H+ (R00714, EC 1.2.1.16, 1.2.1.79). Catalysed by succinate-semialdehyde dehydrogenase / glutarate-semialdehyde dehydrogenase: BBD30_05015.
* L-Glutamate <=> Ammonia + 2-Oxoglutarate. L-Glutamate + NADP+ + H2O <=> 2-Oxoglutarate + Ammonia + NADPH + H+ (R00248, EC 1.4.1.13, 1.4.1.4). Catalysed by glutamate dehydrogenase (NADP+): BBD30_06070; glutamate synthase (NADPH) large chain: BBD30_13865; glutamate synthase (NADPH) small chain: gltD (BBD30_13870).
* L-Glutamine + 2-Oxoglutarate => L-Glutamate. 2 L-Glutamate + NADP+ <=> L-Glutamine + 2-Oxoglutarate + NADPH + H+ (R00114, EC 1.4.1.13). Catalysed by glutamate synthase (NADPH) large chain: BBD30_13865; glutamate synthase (NADPH) small chain: gltD.
* L-Glutamate => L-Glutamine. ATP + L-Glutamate + Ammonia <=> ADP + Orthophosphate + L-Glutamine (R00253, EC 6.3.1.2). Catalysed by glutamine synthetase: BBD30_00525.
* L-Glutamine => Ammonia + L-Glutamate. L-Glutamine + H2O <=> L-Glutamate + Ammonia (R00256, EC 3.5.1.2, 6.3.5.5). Catalysed by glutaminase: BBD30_01870; carbamoyl-phosphate synthase large subunit: BBD30_16530; carbamoyl-phosphate synthase small subunit: BBD30_16540.
* L-Glutamine => Carbamoyl phosphate. 2 ATP + L-Glutamine + HCO3- + H2O <=> 2 ADP + Orthophosphate + L-Glutamate + Carbamoyl phosphate (R00575, EC 6.3.5.5). Catalysed by carbamoyl-phosphate synthase large subunit: BBD30_16530; carbamoyl-phosphate synthase small subunit: BBD30_16540.
* 2-Oxoglutaramate => 2-Oxoglutarate. 2-Oxoglutaramate + H2O <=> 2-Oxoglutarate + Ammonia (R00269, EC 3.5.1.3). Catalysed by omega-amidase: BBD30_06855.
* L-Glutamine => D-Glucosamine 6-phosphate. L-Glutamine + D-Fructose 6-phosphate <=> L-Glutamate + D-Glucosamine 6-phosphate (R00768, EC 2.6.1.16). Catalysed by glutamine---fructose-6-phosphate transaminase (isomerizing): BBD30_10340.
* L-Glutamine => 5-Phosphoribosylamine. 5-Phosphoribosylamine + Diphosphate + L-Glutamate <=> L-Glutamine + 5-Phospho-alpha-D-ribose 1-diphosphate + H2O (R01072, EC 2.4.2.14). Catalysed by amidophosphoribosyltransferase: BBD30_17005.
* (S)-1-Pyrroline-5-carboxylate <=> L-Glutamate. (S)-1-Pyrroline-5-carboxylate + NAD+ + 2 H2O <=> L-Glutamate + NADH + H+ (R00707, EC 1.2.1.88). Catalysed by 1-pyrroline-5-carboxylate dehydrogenase: BBD30_02055.
* (S)-1-Pyrroline-5-carboxylate <=> L-Glutamate. (S)-1-Pyrroline-5-carboxylate + NADP+ + 2 H2O <=> L-Glutamate + NADPH + H+ (R00708, EC 1.2.1.88). Catalysed by 1-pyrroline-5-carboxylate dehydrogenase: BBD30_02055.
* Pyruvate => L-Alanine. L-Alanine + NAD+ + H2O <=> Pyruvate + Ammonia + NADH + H+ (R00396, EC 1.4.1.1). Catalysed by alanine dehydrogenase: BBD30_12560.
* 2-Oxosuccinamate => Oxaloacetate. 2-Oxosuccinamate + H2O <=> Oxaloacetate + Ammonia (R00348, EC 3.5.1.3). Catalysed by omega-amidase: BBD30_06855.
* L-Aspartate <=> Oxaloacetate. L-Aspartate + 2-Oxoglutarate <=> Oxaloacetate + L-Glutamate (R00355, EC 2.6.1.1). Catalysed by aspartate aminotransferase: BBD30_03785, BBD30_13695, BBD30_15455.
* L-Aspartate => Oxaloacetate. L-Aspartate + H2O + Oxygen <=> Oxaloacetate + Ammonia + Hydrogen peroxide (R00357, EC 1.4.3.16). Catalysed by L-aspartate oxidase: BBD30_07925.
* L-Asparagine => L-Aspartate. L-Asparagine + H2O <=> L-Aspartate + Ammonia (R00485, EC 3.5.1.1). Catalysed by L-asparaginase: BBD30_10510; L-asparaginase / beta-aspartyl-peptidase: BBD30_12630, BBD30_15575.
* L-Aspartate => Fumarate. L-Aspartate <=> Fumarate + Ammonia (R00490, EC 4.3.1.1). Catalysed by aspartate ammonia-lyase: BBD30_00880.
* L-Aspartate <=> D-Aspartate (R00491, EC 5.1.1.13). Catalysed by aspartate racemase: BBD30_03575.
* L-Aspartate <=> L-Asparagine. ATP + L-Aspartate + L-Glutamine + H2O <=> AMP + Diphosphate + L-Asparagine + L-Glutamate (R00578, EC 6.3.5.4). Catalysed by asparagine synthase (glutamine-hydrolysing): asnB (BBD30_01960).
* L-Aspartate => N6-(1,2-Dicarboxyethyl)-AMP. GTP + IMP + L-Aspartate <=> GDP + Orthophosphate + N6-(1,2-Dicarboxyethyl)-AMP (R01135, EC 6.3.4.4). Catalysed by adenylosuccinate synthase: BBD30_18410.
* N6-(1,2-Dicarboxyethyl)-AMP => Fumarate. N6-(1,2-Dicarboxyethyl)-AMP <=> Fumarate + AMP (R01083, EC 4.3.2.2). Catalysed by adenylosuccinate lyase: BBD30_17025.
* L-Aspartate => N-Carbamoyl-L-aspartate. Carbamoyl phosphate + L-Aspartate <=> Orthophosphate + N-Carbamoyl-L-aspartate (R01397, EC 2.1.3.2). Catalysed by aspartate carbamoyltransferase catalytic subunit: BBD30_16545.
* L-Aspartate => N-(L-Arginino)succinate. ATP + L-Citrulline + L-Aspartate <=> AMP + Diphosphate + N-(L-Arginino)succinate (R01954, EC 6.3.4.5). Catalysed by argininosuccinate synthase: BBD30_07630.
* N-(L-Arginino)succinate => Fumarate. N-(L-Arginino)succinate <=> Fumarate + L-Arginine (R01086, EC 4.3.2.1). Catalysed by argininosuccinate lyase: BBD30_07660.
